Cardiolipin Biosynthesis CL(20:2(11Z,14Z)/18:4(6Z,9Z,12Z,15Z)/22:5(4Z,7Z,10Z,13Z,16Z)/22:5(7Z,10Z,13Z,16Z,19Z)) (SMP0326170)

Organism: Mus musculus
Category: Metabolite Pathway / Metabolic

Reactions among these elements:
1. Dihydroxyacetone phosphate + NADH => Glycerol 3-phosphate + NAD; catalysed by Glycerol-3-phosphate dehydrogenase [NAD(+)], cytoplasmic (Gpd1)
2. Eicosadienoyl-CoA + Glycerol 3-phosphate => Coenzyme A + LysoPA(20:2(11Z,14Z)/0:0); catalysed by Glycerol-3-phosphate acyltransferase (Gpam)

Proteins:
Glycerol-3-phosphate dehydrogenase [NAD(+)], cytoplasmic (Gpd1, P13707); Glycerol-3-phosphate dehydrogenase [NAD(+)], cytoplasmic (Gpd1, Q5DTS5); 1-Acyl-sn-glycerol-3-phosphate acyltransferase epsilon (Agpat5, Q9D1E8); 1-acyl-sn-glycerol-3-phosphate acyltransferase epsilon (Agpat5, Q8CGN6); Phosphatidate cytidylyltransferase 2 (Cds2, Q99L43); Phosphatidate cytidylyltransferase 2 (Cds2, Q6NSU1); CDP-diacylglycerol--glycerol-3-phosphate 3-phosphatidyltransferase, mitochondrial (Pgs1, Q8BHF7); CDP-diacylglycerol--glycerol-3-phosphate 3-phosphatidyltransferase, mitochondrial (Pgs1, Q8R4R7); Phosphatidylglycerophosphatase and protein-tyrosine phosphatase 1 (Ptpmt1, Q66GT5); Phosphatidylglycerophosphatase and protein-tyrosine phosphatase 1 (Ptpmt1, Q9D622); Glycerol-3-phosphate acyltransferase; Cardiolipin synthase

Genes in the diagram:
Gpam, Crls1

Metabolites:
CDP-DG(22:5(4Z,7Z,10Z,13Z,16Z)/22:5(7Z,10Z,13Z,16Z,19Z)); Coenzyme A; Cytidine monophosphate; Cytidine triphosphate; Dihydroxyacetone phosphate; Eicosadienoyl-CoA; Glycerol 3-phosphate; Hydrogen Ion; LysoPA(20:2(11Z,14Z)/0:0); NAD; NADH; PA(20:2(11Z,14Z)/18:4(6Z,9Z,12Z,15Z)); PG(16:0/16:0); Phosphate; Pyrophosphate; Stearidonoyl-CoA; Water

Summary:
Cardiolipin (CL) is an important component of the inner mitochondrial membrane where it constitutes about 20% of the total lipid composition. It is essential for the optimal function of numerous enzymes that are involved in mitochondrial energy metabolism (Wikipedia). Cardiolipin biosynthesis occurs mainly in the mitochondria, but there also exists an alternative synthesis route for CDP-diacylglycerol that takes place in the endoplasmic reticulum. This second route may supplement this pathway. All membrane-localized enzymes are coloured dark green in the image. First, dihydroxyacetone phosphate (or glycerone phosphate) from glycolysis is used by the cytosolic enzyme glycerol-3-phosphate dehydrogenase [NAD(+)] to synthesize sn-glycerol 3-phosphate. Second, the mitochondrial outer membrane enzyme glycerol-3-phosphate acyltransferase esterifies an acyl-group to the sn-1 position of sn-glycerol 3-phosphate to form 1-acyl-sn-glycerol 3-phosphate (lysophosphatidic acid or LPA). Third, the enzyme 1-acyl-sn-glycerol-3-phosphate acyltransferase converts LPA into phosphatidic acid (PA or 1,2-diacyl-sn-glycerol 3-phosphate) by esterifying an acyl-group to the sn-2 position of the glycerol backbone. PA is then transferred to the inner mitochondrial membrane to continue cardiolipin synthesis. Fourth, magnesium-dependent phosphatidate cytidylyltransferase catalyzes the conversion of PA into CDP-diacylglycerol. Fifth, CDP-diacylglycerol--glycerol-3-phosphate 3-phosphatidyltransferase synthesizes phosphatidylglycerophosphate (PGP). Sixth, phosphatidylglycerophosphatase and protein-tyrosine phosphatase dephosphorylates PGP to form phosphatidylglycerol (PG). Last, cardiolipin synthase catalyzes the synthesis of cardiolipin by transferring a phosphatidyl group from a second CDP-diacylglycerol to PG. It requires a divalent metal cation cofactor.

References:
PMID 3027100, PMID 3755721, PMID 3015943, PMID 1721057, PMID 16682971, PMID 16141072